Pathway: Arginine biosynthesis - Xanthomonas sp. CPBF 426
KEGG pathway xaz00220
Organism: Xanthomonas sp. CPBF 426 (Prokaryotes > Bacteria > other Gammaproteobacteria > Xanthomonas)
Genes are placed on KEGG's reference pathway by orthology. The organism may not use every step.
Only part of this genome's gene assignments is listed here.
Class: Metabolism > Amino acid metabolism

Reactions:
L-Glutamine => Carbamoyl phosphate. 2 ATP + L-Glutamine + HCO3- + H2O <=> 2 ADP + Orthophosphate + L-Glutamate + Carbamoyl phosphate (R00575, EC 6.3.5.5). Catalysed by carbamoyl-phosphate synthase large subunit: carB (XSP_001919); carbamoyl-phosphate synthase small subunit: carA (XSP_001917).
L-Arginine => L-Ornithine + Urea. L-Arginine + H2O <=> L-Ornithine + Urea (R00551, EC 3.5.3.1). Catalysed by arginase: rocF (XSP_003821).
L-Glutamine => Ammonia. L-Glutamine + H2O <=> L-Glutamate + Ammonia (R00256, EC 6.3.5.5). Catalysed by carbamoyl-phosphate synthase large subunit: carB; carbamoyl-phosphate synthase small subunit: carA.
